One subsystem of Path2Models BMID000000141648, a genome-scale metabolic model of Corynebacterium ulcerans (strain BR-AD22): 26 reactions and 49 genes.
The model assigns no subsystems; reactions are grouped by the KEGG pathway of their KEGG reaction, so a group may be only a fragment of its pathway. Arrows are two-way because the pipeline did not curate directions.

reaction | equation | compartment | EC | gene rule | PMID
10-Formyltetrahydrofolate:L-methionyl-tRNA N-formyltransferase | (6S)-5,6,7,8-tetrahydrofolate + N-formylmethionyl-tRNA(fMet) <-> 10-formyltetrahydrofolate(2-) + Met-tRNA(Met) | intracellular | 2.1.2.9 | CULC22_01234 | -
L-Methionine:tRNAMet ligase (AMP-forming) | H(+) + diphosphate(3-) + AMP + Met-tRNA(Met) <-> ATP + L-methionine zwitterion + tRNA(Met) | intracellular | 6.1.1.10 | CULC22_00733 or MetaCyc_GHG6_749_MONOMER | -
L-Cysteine:tRNA(Cys) ligase (AMP-forming) | H(+) + ATP + L-cysteine zwitterion + tRNA(Cys) <-> diphosphate(3-) + AMP + L-cysteinyl-tRNA(Cys) | intracellular | 6.1.1.16 | CULC22_01986 or MetaCyc_GHG6_2033_MONOMER | -
L-glutamate:tRNA(Glu) ligase (AMP-forming) | ATP + L-glutamate + tRNA(Glu) <-> diphosphate(3-) + AMP + L-glutamyl-tRNA(Glu) | intracellular | 6.1.1.17, 6.1.1.24 | CULC22_00185 or CULC22_00967 or MetaCyc_GHG6_192_MONOMER or MetaCyc_GHG6_986_MONOMER | -
Glu-tRNA(Gln):L-glutamine amido-ligase(ADP-forming) | H2O + ATP + L-glutamine zwitterion + L-glutamyl-tRNA(Glu) <-> 2 H(+) + ADP + L-glutamate + Gln-tRNA(Gln) + phosphate | intracellular | 6.3.5.7 | CULC22_00932 or CULC22_00933 or CULC22_00942 or MetaCyc_GHG6_951_MONOMER or MetaCyc_GHG6_952_MONOMER or MetaCyc_GHG6_961_MONOMER | -
L-Glutamine:tRNA(Gln) ligase (AMP-forming) | H(+) + diphosphate(3-) + AMP + Gln-tRNA(Gln) <-> ATP + L-glutamine zwitterion + tRNA(Gln) | intracellular | 6.1.1.18 | - | -
Asp-tRNA(Asn):L-glutamine amido-ligase (ADP-forming) | H2O + ATP + L-glutamine zwitterion + L-aspartyl-tRNA(Asn) <-> 2 H(+) + ADP + L-glutamate + Asn-tRNA(Asn) + phosphate | intracellular | 6.3.5.6 | CULC22_00932 or CULC22_00933 or CULC22_00942 or MetaCyc_GHG6_951_MONOMER or MetaCyc_GHG6_952_MONOMER or MetaCyc_GHG6_961_MONOMER | -
L-Asparagine:tRNA(Asn) ligase (AMP-forming) | H(+) + diphosphate(3-) + AMP + Asn-tRNA(Asn) <-> L-asparagine zwitterion + ATP + tRNA(Asn) | intracellular | 6.1.1.22 | - | -
L-Aspartate:tRNAAsp ligase (AMP-forming) | ATP + L-aspartate(1-) + tRNA(Asn) <-> diphosphate(3-) + AMP + L-aspartyl-tRNA(Asn) | intracellular | 6.1.1.-, 6.1.1.23 | MetaCyc_GHG6_1292_MONOMER | -
L-Aspartate:tRNA(Asp) ligase (AMP-forming) | ATP + L-aspartate(1-) + tRNA(Asp) <-> diphosphate(3-) + AMP + L-aspartyl-tRNA(Asn) | intracellular | 6.1.1.12, 6.1.1.23 | CULC22_01266 or MetaCyc_GHG6_1292_MONOMER | -
L-Isoleucine:tRNA(Ile) ligase (AMP-forming) | H(+) + diphosphate(3-) + AMP + L-isoleucyl-tRNA(Ile) <-> L-isoleucine zwitterion + ATP + tRNA(Ile) | intracellular | 6.1.1.5 | CULC22_01502 or MetaCyc_GHG6_1535_MONOMER | -
L-Histidine:tRNA(His) ligase (AMP-forming) | H(+) + diphosphate(3-) + AMP + L-histidyl-tRNA(His) <-> L-histidine zwitterion + ATP + tRNA(His) | intracellular | 6.1.1.21 | CULC22_01274 or MetaCyc_GHG6_1300_MONOMER | -
L-Phenylalanine:tRNA(Ala) ligase (AMP-forming) | H(+) + diphosphate(3-) + AMP + L-phenylalanyl-tRNA(Phe) <-> ATP + tRNA(Phe) + L-phenylalanine | intracellular | 6.1.1.20 | CULC22_01017 or CULC22_01018 or MetaCyc_GHG6_1040_MONOMER or MetaCyc_GHG6_1041_MONOMER | -
L-Arginine:tRNA(Arg) ligase (AMP-forming) | 2 H(+) + diphosphate(3-) + AMP + Arg-tRNA(Arg) <-> ATP + L-argininium(1+) + tRNA(Arg) | intracellular | 6.1.1.19 | CULC22_00892 or MetaCyc_GHG6_911_MONOMER | -
glycine:tRNA(Gly) ligase (AMP-forming) | H(+) + diphosphate(3-) + AMP + glycyl-tRNA(Gly) <-> glycine + ATP + tRNA(Gly) | intracellular | 6.1.1.14 | CULC22_01617 or MetaCyc_GHG6_1653_MONOMER | -
L-Serine:tRNA(Ser) ligase (AMP-forming) | H(+) + diphosphate(3-) + AMP + L-seryl-tRNA(Ser) <-> ATP + L-serine + tRNA(Ser) | intracellular | 6.1.1.11 | CULC22_02209 or MetaCyc_GHG6_2257_MONOMER | -
L-serine:tRNASec ligase (AMP-forming) | H(+) + ATP + L-serine + tRNA(Sec) <-> diphosphate(3-) + AMP + L-seryl-tRNA(Sec) | intracellular | 6.1.1.11 | CULC22_02209 or MetaCyc_GHG6_2257_MONOMER | -
L-Valine:tRNAVal ligase (AMP-forming) | H(+) + diphosphate(3-) + AMP + L-valyl-tRNA(Val) <-> L-valine zwitterion + ATP + tRNA(Val) | intracellular | 6.1.1.9 | CULC22_01751 or MetaCyc_GHG6_1787_MONOMER | -
L-Alanine:tRNA(Ala) ligase (AMP-forming) | H(+) + diphosphate(3-) + AMP + Ala-tRNA(Ala) <-> ATP + L-alanine zwitterion + tRNA(Ala) | intracellular | 6.1.1.7 | CULC22_01263 or MetaCyc_GHG6_1289_MONOMER | -
L-Lysine:tRNALys ligase (AMP-forming) | H(+) + ATP + L-lysinium(1+) + MNXM95609 <-> diphosphate(3-) + AMP + L-lysyl-tRNA(Lys) | intracellular | 6.1.1.6 | CULC22_02008 or CULC22_02157 or MetaCyc_GHG6_2055_MONOMER or MetaCyc_GHG6_2204_MONOMER | -
L-Leucine:tRNA(Leu) ligase (AMP-forming) | H(+) + diphosphate(3-) + AMP + Leu-tRNA(Leu) <-> L-leucine zwitterion + ATP + tRNA(Leu) | intracellular | 6.1.1.4 | CULC22_02287 or MetaCyc_GHG6_2335_MONOMER | -
L-Threonine:tRNA(Thr) ligase (AMP-forming) | H(+) + diphosphate(3-) + AMP + L-threonyl-tRNA(Thr) <-> L-threonine zwitterion + ATP + tRNA(Thr) | intracellular | 6.1.1.3 | CULC22_01298 or MetaCyc_GHG6_1324_MONOMER | -
L-Tryptophan -tRNA(Trp) ligase (AMP-forming) | H(+) + diphosphate(3-) + AMP + L-tryptophyl-tRNA(Trp) <-> ATP + tRNA(Trp) + L-tryptophan zwitterion | intracellular | 6.1.1.2 | CULC22_00516 or MetaCyc_GHG6_530_MONOMER | -
L-Tyrosine:tRNA(Tyr) ligase (AMP-forming) | H(+) + diphosphate(3-) + AMP + L-tyrosyl-tRNA(Tyr) <-> ATP + L-tyrosine zwitterion + tRNA(Tyr) | intracellular | 6.1.1.1 | CULC22_01028 or MetaCyc_GHG6_1051_MONOMER | -
L-proline:tRNA(Pro) ligase (AMP-forming) | H(+) + diphosphate(3-) + AMP + L-prolyl-tRNA(Pro) <-> L-proline + ATP + tRNA(Pro) | intracellular | 6.1.1.15 | CULC22_01392 or MetaCyc_GHG6_1425_MONOMER | -
L-Glutamate:tRNA(Gln) ligase (AMP-forming) | H(+) + ATP + tRNA(Gln) + L-glutamate <-> diphosphate(3-) + AMP + L-glutamyl-tRNA(Glu) | intracellular | 6.1.1.24 | MetaCyc_GHG6_986_MONOMER | -

Subsystem: Aminoacyl-tRNA biosynthesis